coenzyme A biosynthesis I (prokaryotic) in Pseudomonas putida KT2440
Subsystem of Generated from BioCyc Pathway/Genome Database (SystemsBioinformatics/pub-data), a genome-scale metabolic model of Pseudomonas putida KT2440. It holds 4 reactions and 3 genes.

1. phosphopantothenate-cysteine ligase (P-PANTOCYSLIG-RXN), EC 6.3.2.5
   (R)-4'-phosphopantothenate + L-cysteine + CTP -> (R)-4'-phosphopantothenoyl-L-cysteine + CMP + diphosphate + H+  (CCO-CYTOSOL)
   Genes: PP_5285
   Note: BIOCYC: P-PANTOCYSLIG-RXN

2. N-[(R)-4'-Phosphopantothenoyl]-L-cysteine carboxy-lyase (P-PANTOCYSDECARB-RXN), EC 4.1.1.36
   (R)-4'-phosphopantothenoyl-L-cysteine + H+ -> 4'-phosphopantetheine + CO2  (CCO-CYTOSOL)
   Genes: PP_5285
   Note: BIOCYC: P-PANTOCYSDECARB-RXN

3. ATP:pantetheine-4'-phosphate adenylyltransferase (PANTEPADENYLYLTRAN-RXN), EC 2.7.7.3
   4'-phosphopantetheine + ATP + H+ -> 3'-dephospho-CoA + diphosphate  (CCO-CYTOSOL)
   Genes: PP_5123
   Note: BIOCYC: PANTEPADENYLYLTRAN-RXN

4. ATP:dephospho-CoA 3'-phosphotransferase (DEPHOSPHOCOAKIN-RXN), EC 2.7.1.24
   3'-dephospho-CoA + ATP -> coenzyme A + ADP + H+  (CCO-CYTOSOL)
   Genes: PP_0631
   Note: BIOCYC: DEPHOSPHOCOAKIN-RXN

Genes: PP_5285, PP_5123, PP_0631